I46 (AGStecher/OMM12-Resource): 2-oxoglutarate decarboxylation to succinyl-CoA
Organism: [Clostridium] innocuum
7 reactions and 1 gene.

- Pyruvate + NAD + CoA → CO2 + NADH + Acetyl-CoA in the cytosol. pyruvate:NAD+ 2-oxidoreductase (CoA-acetylating) (EC 1.8.1.4, 1.6.4.3), encoded by QQR27297_1.
- NAD + Glycine + Tetrahydrofolate → CO2 + NH3 + NADH + 5-10-Methylenetetrahydrofolate in the cytosol. glycine synthase (EC 1.8.1.4, 1.6.4.3), encoded by QQR27297_1.
- NAD + Dihydrolipoamide ⇌ H+ + NADH + Lipoamide in the cytosol. Dihydrolipoamide:NAD+ oxidoreductase (EC 1.8.1.4, 1.6.4.3), encoded by QQR27297_1.
- H+ + NAD + CoA + 2-Oxoadipate → CO2 + NADH + Glutaryl-CoA in the cytosol. 2-oxoadipate dehydrogenase complex (EC 1.8.1.4, 1.6.4.3), encoded by QQR27297_1.
- NAD + Dihydrolipolprotein ⇌ H+ + NADH + Lipoylprotein in the cytosol. dihydrolipoylprotein:NAD+ oxidoreductase (EC 1.8.1.4, 1.6.4.3), encoded by QQR27297_1.
- NAD + 2-Oxoglutarate + CoA → CO2 + NADH + Succinyl-CoA in the cytosol. 2-Oxoglutarate dehydrogenase complex (EC 1.8.1.4, 1.6.4.3), encoded by QQR27297_1.
- NAD + Dihydrolipoamide-E ⇌ H+ + NADH + Enzyme N6-(lipoyl)lysine in the cytosol. enzyme N6-(dihydrolipoyl)lysine:NAD+ oxidoreductase (EC 1.8.1.4, 1.6.4.3), encoded by QQR27297_1.